Organism: Homo sapiens
Category: Metabolite Pathway / Metabolic

## Summary
A triglyceride (TG, triacylglycerol, TAG, or triacylglyceride) is an ester derived from glycerol and three fatty acids. Triglycerides are the main constituents of body fat in humans and other animals, as well as vegetable fat. They are also present in the blood to enable the bidirectional transference of adipose fat and blood glucose from the liver, and are a major component of human skin oils. (Wikipedia) De novo biosynthesis of triglycerides is also known as the phosphatidic acid pathway, and it is mainly associated with the liver and adipose tissue. All membrane-localized enzymes are coloured dark green in the image. First, dihydroxyacetone phosphate (or glycerone phosphate) from glycolysis is used by the cytosolic enzyme glycerol-3-phosphate dehydrogenase [NAD(+)] to synthesize sn-glycerol 3-phosphate. Second, the mitochondrial outer membrane enzyme glycerol-3-phosphate acyltransferase esterifies an acyl-group to the sn-1 position of sn-glycerol 3-phosphate to form 1-acyl-sn-glycerol 3-phosphate (lysophosphatidic acid or LPA). The next three steps are localized to the endoplasmic reticulum membrane. The enzyme 1-acyl-sn-glycerol-3-phosphate acyltransferase converts LPA into phosphatidic acid (1,2-diacyl-sn-glycerol 3-phosphate) by esterifying an acyl-group to the sn-2 position of the glycerol backbone. Next, magnesium-dependent phosphatidate phosphatase catalyzes the conversion of phosphatidic acid into diacylglycerol. Last, the enzyme diacylglycerol O-acyltransferase synthesizes triacylglycerol from diacylglycerol and a fatty acyl-CoA.

## Steps
1. NADH + Dihydroxyacetone phosphate + Hydrogen Ion => NAD + Glycerol 3-phosphate; enzyme: Glycerol-3-phosphate dehydrogenase [NAD(+)], cytoplasmic (GPD1)
2. Docosanoyl-CoA + Glycerol 3-phosphate => Coenzyme A + LPA(22:0/0:0); enzyme: Glycerol-3-phosphate acyltransferase 1, mitochondrial (GPAM)
3. gamma-Linolenoyl-CoA + LPA(22:0/0:0) => Coenzyme A + PA(22:0/18:3(6Z,9Z,12Z)); enzyme: 1-acyl-sn-glycerol-3-phosphate acyltransferase alpha (AGPAT1)
4. PA(22:0/18:3(6Z,9Z,12Z)) + Water => DG(22:0/18:3(6Z,9Z,12Z)/0:0) + Phosphate; enzyme: Phosphatidate phosphatase LPIN1 (LPIN1)
5. DG(22:0/18:3(6Z,9Z,12Z)/0:0) + Palmitoleyl-CoA => Coenzyme A + TG(22:0/18:3(6Z,9Z,12Z)/16:1(9Z)); enzyme: Diacylglycerol O-acyltransferase 1 (DGAT1)

## Linked pathways
Glycolysis via Dihydroxyacetone phosphate

## Proteins
Glycerol-3-phosphate acyltransferase 1, mitochondrial (GPAM, Q9HCL2); Glycerol-3-phosphate dehydrogenase [NAD(+)], cytoplasmic (GPD1, P21695); 1-acyl-sn-glycerol-3-phosphate acyltransferase alpha (AGPAT1, Q99943); Diacylglycerol O-acyltransferase 1 (DGAT1, O75907); Phosphatidate phosphatase LPIN1 (LPIN1, Q14693)

## Metabolites
Coenzyme A; DG(22:0/18:3(6Z,9Z,12Z)/0:0); Dihydroxyacetone phosphate; Docosanoyl-CoA; Glycerol 3-phosphate; Hydrogen Ion; LPA(22:0/0:0); NAD; NADH; PA(22:0/18:3(6Z,9Z,12Z)); Palmitoleyl-CoA; Phosphate; TG(22:0/18:3(6Z,9Z,12Z)/16:1(9Z)); Water; gamma-Linolenoyl-CoA

## References
PMID 18238778, PMID 21873652, PMID 16214399, PMID 8944226, PMID 24549054, PMID 7772607, PMID 14702039, PMID 17974005

Pathway: De Novo Triacylglycerol Biosynthesis TG(22:0/18:3(6Z,9Z,12Z)/16:1(9Z)) (SMP0019833, PW020708)